EColiGenomeScale (ECGS) (klamt-lab/CommModelPy): Glycine and Serine Metabolism
Organism: an organism or community that the file does not name
14 reactions.
The model file names no subsystems; reactions are grouped by the subsystem or pathway that their identifiers have in BiGG, VMH, KEGG or MetaCyc, so a group may be only a fragment of its pathway.

1. D-serine dehydrogenase (DSERDHr)
   Nicotinamideadeninedinucleotidephosphate + D-Serine ⇌ 2-Aminomalonatesemialdehyde + H+ + Nicotinamideadeninedinucleotidephosphate-reduced  (cytosol)

2. L-serine dehydrogenase (LSERDHr), EC 1.1.1.276
   Nicotinamideadeninedinucleotidephosphate + L-Serine ⇌ 2-Aminomalonatesemialdehyde + H+ + Nicotinamideadeninedinucleotidephosphate-reduced  (cytosol)

3. Glycerate kinase (GLYCK2), EC 2.7.1.165, 2.7.1.31
   ATP + (R)-Glycerate → D-Glycerate2-phosphate + ADP + H+  (cytosol)

4. N-methyltryptophan oxidase (MTRPOX), EC 1.5.3.2
   N-Methyltryptophan + H2O + O2 → Formaldehyde + Hydrogenperoxide + L-Tryptophan  (cytosol)

5. Phosphoglycerate dehydrogenase (PGCD), EC 1.1.1.95
   3-Phospho-D-glycerate + Nicotinamideadeninedinucleotide → 3-Phosphohydroxypyruvate + H+ + Nicotinamideadeninedinucleotide-reduced  (cytosol)

6. Phosphoserine transaminase (PSERT), EC 2.6.1.52
   3-Phosphohydroxypyruvate + L-Glutamate → 2-Oxoglutarate + O-Phospho-L-serine  (cytosol)

7. Phosphoserine phosphatase (L-serine) (PSP_L), EC 3.1.3.3
   H2O + O-Phospho-L-serine → Phosphate + L-Serine  (cytosol)

8. Glycine hydroxymethyltransferase, reversible (GHMT2r), EC 2.1.2.1
   L-Serine + 5,6,7,8-Tetrahydrofolate ⇌ Glycine + H2O + 5,10-Methylenetetrahydrofolate  (cytosol)

9. Glycine C-acetyltransferase (GLYAT), EC 2.3.1.29, 2.3.1.37
   Acetyl-CoA + Glycine ⇌ L-2-Amino-3-oxobutanoate + CoenzymeA  (cytosol)

10. L-serine deaminase (SERD_L), EC 4.3.1.15, 4.3.1.17, 4.3.1.19
   L-Serine → Ammonium + Pyruvate  (cytosol)

11. Phospho-L-serine phosphatase (periplasmic) (PSP_Lpp), EC 3.1.3.3
   H2O + O-Phospho-L-serine → Phosphate + L-Serine  (periplasm)

12. Sarcosine oxidase (SARCOX), EC 1.5.3.1
   H2O + O2 + Sarcosine → Formaldehyde + Glycine + Hydrogenperoxide  (cytosol)

13. D-serine deaminase (SERD_D), EC 4.3.1.18
   D-Serine → Ammonium + Pyruvate  (cytosol)

14. L-threonine dehydrogenase (THRD), EC 1.1.1.103
   Nicotinamideadeninedinucleotide + L-Threonine → L-2-Amino-3-oxobutanoate + H+ + Nicotinamideadeninedinucleotide-reduced  (cytosol)